Unified Creole Potato Metabolic Model (oquinterol/GEMs-Phureja-Creole): Riboflavin metabolism
Organism: an organism or community that the file does not name
15 reactions and 29 genes.
The model file names no subsystems; reactions are grouped by the subsystem or pathway that their identifiers have in BiGG, VMH, KEGG or MetaCyc, so a group may be only a fragment of its pathway.

reaction | equation | compartment | EC | gene rule | PMID
FAD nucleotidohydrolase | H2O + FAD ⇌ AMP + FMN + 2 H+ | cytosol | 3.6.1.18, 3.6.1.9 | g114854.t1 or g114855.t1 or g41736.t1 or g41739.t1 | -
ATP:FMN adenylyltransferase | ATP + FMN ⇌ PPi + FAD | cytosol | 2.7.7.2 | g139332.t1 or g139333.t1 or g173158.t1 or g174028.t1 | -
Riboflavin-5-phosphate phosphohydrolase (acid optimum) | H2O + FMN ⇌ Phosphate + Riboflavin + H+ | cytosol | 3.1.3.-, 3.1.3.102, 3.1.3.2 | g101276.t1 or g117389.t1 or g117397.t1 or g118522.t1 or g118530.t1 or g32502.t1 or g44686.t1 or g48620.t1 or g48621.t1 or g86915.t1 | -
ATP:riboflavin 5'-phosphotransferase | 2 ATP + 2 Riboflavin ⇌ 2 ADP + 2 FMN + 2 H+ | cytosol | 2.7.1.26 | g117389.t1 or g117397.t1 or g118522.t1 or g118530.t1 or g32502.t1 | -
FAD nucleotidohydrolase | H2O + FAD ⇌ AMP + FMN + 2 H+ | d0 | 3.6.1.18, 3.6.1.9 | g114854.t1 or g114855.t1 or g41736.t1 or g41739.t1 | -
ATP:FMN adenylyltransferase | ATP + FMN ⇌ PPi + FAD | d0 | 2.7.7.2 | g139332.t1 or g139333.t1 or g173158.t1 or g174028.t1 | -
Riboflavin-5-phosphate phosphohydrolase (acid optimum) | H2O + FMN ⇌ Phosphate + Riboflavin + H+ | d0 | 3.1.3.-, 3.1.3.102, 3.1.3.2 | g101276.t1 or g117389.t1 or g117397.t1 or g118522.t1 or g118530.t1 or g32502.t1 or g44686.t1 or g48620.t1 or g48621.t1 or g86915.t1 | -
6,7-Dimethyl-8-(1-D-ribityl)lumazine:6,7-dimethyl-8-(1-D-ribityl) | H+ + 2 6-7-Dimethyl-8--1-D-ribityllumazine ⇌ Riboflavin + 4--1-D-Ribitylamino-5-aminouracil | d0 | 2.5.1.9 | g117276.t1 or g118420.t1 | -
ATP:riboflavin 5'-phosphotransferase | 2 ATP + 2 Riboflavin ⇌ 2 ADP + 2 FMN + 2 H+ | d0 | 2.7.1.26 | g117389.t1 or g117397.t1 or g118522.t1 or g118530.t1 or g32502.t1 | -
6,7-Dimethyl-8-(1-D-ribityl)lumazine:6,7-dimethyl-8-(1-D-ribityl) | 4--1-D-Ribitylamino-5-aminouracil + 3-4-dihydroxy-2-butanone4-phosphate ⇌ 2 H2O + Phosphate + H+ + 6-7-Dimethyl-8--1-D-ribityllumazine | d0 | 2.5.1.78 | g121822.t1 or g124808.t1 or g188422.t1 | -
pyrimidine phosphatase | H2O + 5-Amino-6--5-phosphoribitylaminouracil ⇌ Phosphate + 4--1-D-Ribitylamino-5-aminouracil | d0 | 3.1.3.-, 3.1.3.104 | g86915.t1 | -
GTP 7,8-8,9-dihydrolase (pyrophosphate-forming) | 3 H2O + GTP ⇌ PPi + Formate + 3 H+ + 2,5-Diamino-6-(5'-phosphoribosylamino)-4-pyrimidineone | d0 | 3.5.4.25 | RIBA2 [g175309.t1] or RIBA2 [g176106.t1] or RIBA3 [g187904.t1] or g23781.t1 | -
3,4-Dihydroxy-2-butanone 4-phosphate synthase | D-Ribulose5-phosphate ⇌ Formate + H+ + 3-4-dihydroxy-2-butanone4-phosphate | d0 | 4.1.99.12 | RIBA2 [g175309.t1] or RIBA2 [g176106.t1] or RIBA3 [g187904.t1] or g23781.t1 | -
2,5-Diamino-6-hydroxy-4-(5-phosphoribosylamino)-pyrimidine | H2O + H+ + 2,5-Diamino-6-(5'-phosphoribosylamino)-4-pyrimidineone ⇌ NH3 + 5-Amino-6--5-phosphoribosylaminouracil | d0 | 3.5.4.26 | g22418.t1 or g63423.t1 or g64450.t1 | -
5-amino-6-(5-phosphoribitylamino)uracil:NADP+ 1'-oxidoreductase | NADP + 5-Amino-6--5-phosphoribitylaminouracil ⇌ NADPH + H+ + 5-Amino-6--5-phosphoribosylaminouracil | d0 | 1.1.1.193 | g22418.t1 or g63423.t1 or g64450.t1 | -